Mannan Metabolism in an organism or community that the file does not name
Subsystem of SRR9275233.asm1 (Gibbons-Lab/2021_microbiome_course_data), a genome-scale metabolic model of an organism or community that the file does not name. It holds 7 reactions and 2 genes.
The model file names no subsystems; reactions are grouped by the subsystem or pathway that their identifiers have in BiGG, VMH, KEGG or MetaCyc, so a group may be only a fragment of its pathway.

reaction | equation | compartment | EC | gene rule | PMID
GALMAN4: Hydrolysis of galactomannan | Galactomannan(n=4 repeat units mannose, alpha-1,4 man) + 3 H2O -> D-Galactose + 3 D-Mannose | cytosol | - | k141_107_3 and k141_135_18 | -
GALMAN6: Hydrolysis of galactomannan | Galactomannan(n=6 repeat units mannose, alpha-1,4 man) + 5 H2O -> 2 D-Galactose + 4 D-Mannose | cytosol | - | k141_107_3 and k141_135_18 | -
GLCMAN4: Hydrolysis of glucomannan | Glucomannan (n=4 repeat units, glc beta-1,4 man) + 3 H2O -> D-Glucose + 3 D-Mannose | cytosol | - | k141_107_3 | -
GLCMAN6: Hydrolysis of glucomannan | Glucomannan (n=6 repeat units, glc beta-1,4 man) + 5 H2O -> 2 D-Glucose + 4 D-Mannose | cytosol | - | k141_107_3 | -
MANA3: Mannase | H2O + Mannotetraose -> D-Mannose + Mannotriose (beta-1,4) | cytosol | - | k141_107_3 | -
MANA2: Mannase | H2O + Mannotriose (beta-1,4) -> D-Mannose + Mannobiose (beta-1,4) | cytosol | - | k141_107_3 | -
MANA1: Mannase | H2O + Mannobiose (beta-1,4) -> 2 D-Mannose | cytosol | - | k141_107_3 | -